filtered-Reactions.tbl (DriesClose/Validation-PaRMMoSaHN): UDP-N-acetyl-D-galactosamine biosynthesis III
Organism: an organism or community that the file does not name
6 reactions and 2 genes.

1. D-glucose-6-phosphate aldose-ketose-isomerase (rxn00558_c0), EC 5.3.1.9
   D-glucose-6-phosphate ⇌ D-fructose-6-phosphate  (cytosol)
   Genes: NOEMGP_13320
   KEGG R00771; MetaNetX MNXR106678

2. L-glutamine:D-fructose-6-phosphate isomerase (deaminating) (rxn00555_c0), EC 2.6.1.16, 5.3.1.19
   L-Glutamine + D-fructose-6-phosphate ⇌ L-Glutamate + D-Glucosamine phosphate  (cytosol)
   Genes: NOEMGP_02945
   KEGG R00768; MetaNetX MNXR106675

3. L-glutamine:D-fructose-6-phosphate isomerase (deaminating) (rxn15064_c0), EC 2.6.1.16, 5.3.1.19
   L-Glutamine + 6-O-phosphonato-beta-D-fructofuranose ⇌ L-Glutamate + D-Glucosamine phosphate  (cytosol)
   Genes: NOEMGP_02945

4. beta-D-Glucose 6-phosphate ketol-isomerase (rxn02380_c0), EC 5.3.1.9
   beta-D-Glucose 6-phosphate ⇌ D-fructose-6-phosphate  (cytosol)
   Genes: NOEMGP_13320

5. alpha-D-Glucose 6-phosphate ketol-isomerase (rxn01977_c0), EC 5.3.1.9
   D-glucose-6-phosphate ⇌ beta-D-Glucose 6-phosphate  (cytosol)
   Genes: NOEMGP_13320

6. alpha-D-Glucose 6-phosphate ketol-isomerase (rxn15364_c0), EC 5.3.1.9
   6-O-phosphonato-alpha-D-glucopyranose ⇌ 6-O-phosphonato-beta-D-fructofuranose  (cytosol)
   Genes: NOEMGP_13320

Genes: NOEMGP_02945, NOEMGP_13320